# Cardiolipin Biosynthesis CL(12:0/18:0/18:0/22:0) (PW007911)

Organism: Saccharomyces cerevisiae S288C
Source: YMDB

## Reactions of these enzymes among the pathway's metabolites
1. PA(12:0/18:0) + Hydrogen Ion + Cytidine triphosphate => Pyrophosphate + CDP-DG(12:0/18:0); enzyme: Phosphatidate cytidylyltransferase (CDS1), Phosphatidate cytidylyltransferase, mitochondrial (TAM41)
2. CDP-DG(12:0/18:0) + Glycerol 3-phosphate => PGP(12:0/18:0) + Hydrogen Ion + Cytidine monophosphate; enzyme: CDP-diacylglycerol--glycerol-3-phosphate 3-phosphatidyltransferase (PGS1)
3. PGP(12:0/18:0) + Water => Phosphate + PG(12:0/18:0); enzyme: Phosphatidylglycerophosphatase GEP4, mitochondrial (GEP4)
4. PG(12:0/18:0) + CDP-DG(18:0/22:0) => Cytidine monophosphate + Hydrogen Ion + CL(12:0/18:0/18:0/22:0); enzyme: Cardiolipin synthase (CRD1)
5. CL(12:0/18:0/18:0/22:0) => 1-MLCL(0:0/12:0/18:0/18:0); enzyme: Cld1p (N1P9W4)
6. 2-MLCL(12:0/18:0/18:0/0:0) => CL(12:0/18:0/18:0/22:0); enzyme: Taz1p (N1NWI7)

## Proteins
Probable 1-acyl-sn-glycerol-3-phosphate acyltransferase (SLC1, YDL052C, P33333); Glycerol-3-phosphate O-acyltransferase 1 (GPT1, YBL011W, P32784); Glycerol-3-phosphate O-acyltransferase 2 (GPT2, YKR067W, P36148); Lysophospholipid acyltransferase (ALE1, YOR175C, Q08548); CDP-diacylglycerol--glycerol-3-phosphate 3-phosphatidyltransferase (PGS1, YCL004W, P25578); Phosphatidate cytidylyltransferase (CDS1, YBR029C, P38221); Cardiolipin synthase (CRD1, YDL142C, Q07560); Lipase 5 (TGL5, YOR081C, Q12043); Lipase 4 (TGL4, YKR089C, P36165); Phosphatidylglycerophosphatase GEP4, mitochondrial (GEP4, YHR100C, P38812); Taz1p (N1NWI7); Cld1p (N1P9W4); Mitochondrial distribution and morphology protein 35 (MDM35, YKL053C-A, O60200); Mitochondrial distribution and morphology protein 10 (MDM10, YAL010C, P18409); Maintenance of mitochondrial morphology protein 1 (MMM1, YLL006W, P41800); Mitochondrial distribution and morphology protein 34 (MDM34, YGL219C, P53083); Phosphatidate cytidylyltransferase, mitochondrial (TAM41, YGR046W, P53230); Protein UPS1, mitochondrial (UPS1, YLR193C, Q05776); Lysophosphatidic acid:oleoyl-CoA acyltransferase 1 (LOA1, YPR139C, Q06508); Mitochondrial distribution and morphology protein 12 (MDM12, YOL009C, Q92328)

## Metabolites
Coenzyme A; Glycerol 3-phosphate; Pyrophosphate; LPA(16:0/0:0); Cytidine triphosphate; Palmityl-CoA; Dihydroxyacetone phosphate; Cytidine monophosphate; NADPH; NADP; hexadec-2-enoyl-CoA; palmitoyl-CoA; hydron; water; phosphate; PA(16:0/16:1(9Z)); CL(12:0/18:0/18:0/22:0); 1-MLCL(0:0/12:0/18:0/18:0); 2-MLCL(12:0/18:0/18:0/0:0); CDP-DG(12:0/18:0); CDP-DG(18:0/22:0); PA(12:0/18:0); PGP(12:0/18:0); PG(12:0/18:0); Glycerone phosphate